tetrahydrofolatebiosynthesisI in an organism or community that the file does not name
Subsystem of PlantCoreMetabolism v1.3.0 (cropsinsilico/ODE_FBA_Photosynthesis2021), a genome-scale metabolic model of an organism or community that the file does not name. It holds 3 reactions and 5 genes.

- NADPH + Dihydrofolate + H+ -> Tetrahydrofolate + NADP in the mitochondrion. DIHYDROFOLATEREDUCT-RXN:Dihydrofolate reductase (EC 1.5.1.3), encoded by Glyma.02G211600 or Glyma.04G010800.
- 10-FORMYL-THF + 0.42 5-PHOSPHO-RIBOSYL-GLYCINEAMIDE + 0.58 5-PHOSPHO-RIBOSYL-GLYCINEAMIDE -> 0.58 H+ + Tetrahydrofolate + 5-P-RIBOSYL-N-FORMYLGLYCINEAMIDE in the plastid. GART-RXN:Phosphoribosylglycinamide formyltransferase (EC 2.1.2.2), encoded by Glyma.19G115900 or Glyma.16G037200.
- H2O + 5-10-METHENYL-THF -> 10-FORMYL-THF + H+ in the cytoplasm. METHENYLTHFCYCLOHYDRO-RXN:Methenyltetrahydrofolate cyclohydrolase (EC 3.5.4.9), encoded by Glyma.03G065800 or Glyma.03G065800.

Genes: Glyma.02G211600, Glyma.04G010800, Glyma.19G115900, Glyma.16G037200, Glyma.03G065800